Biosynthesis of type II polyketide products in Mycobacterium tuberculosis (strain KZN 1435 / MDR)
Subsystem of Path2Models BMID000000140450, a genome-scale metabolic model of Mycobacterium tuberculosis (strain KZN 1435 / MDR). It holds 3 reactions.
The model assigns no subsystems; reactions are grouped by the KEGG pathway of their KEGG reaction, so a group may be only a fragment of its pathway. Arrows are two-way because the pipeline did not curate directions.

reaction | equation | compartment | EC | gene rule | PMID
MNXR60232_i: R06696 | H2O + Dihydrokalafungin ⇌ dioxygen + 5-Deoxodihydrokalafungin | intracellular | - | - | -
MNXR18772_i: R09308 | H2O + (S)-DNPA ⇌ 2-((1R,3S),-1',9'-dihydroxy-1'-methyl-10'-oxo-3',4',5',10'-tetrahydro-1H-benzo[g]isochromen-3'-yl)acetate | intracellular | 4.2.1.- | - | -
MNXR18771_i: R09307 | (S)-4-(3'-acetyl-5'-hydroxy-4'-oxo-1',4'-dihydronapthalen-2'-yl)-3-hydroxybutanoate ⇌ 2-((1R,3S),-1',9'-dihydroxy-1'-methyl-10'-oxo-3',4',5',10'-tetrahydro-1H-benzo[g]isochromen-3'-yl)acetate | intracellular | - | - | -